Histidine metabolism in Acidithiobacillus ferrooxidans (strain ATCC 53993)
Subsystem of Path2Models BMID000000140421, a genome-scale metabolic model of Acidithiobacillus ferrooxidans (strain ATCC 53993). It holds 11 reactions and 22 genes.
The model assigns no subsystems; reactions are grouped by the KEGG pathway of their KEGG reaction, so a group may be only a fragment of its pathway. Arrows are two-way because the pipeline did not curate directions.

- ATP + 5-phosphoribosyl diphosphate ⇌ diphosphate(3-) + 1-(5-phospho-D-ribosyl)-ATP in the intracellular. 1-(5-phospho-D-ribosyl)-ATP:diphosphate phospho-alpha-D-ribosyl-transferase (EC 2.4.2.17), encoded by Lferr_1563 or Lferr_2649 or MetaCyc_GHE0_2699_MONOMER.
- H(+) + diphosphate(3-) + 1-(5-phosphoribosyl)-5'-AMP ⇌ 1-(5-phospho-D-ribosyl)-ATP + H2O in the intracellular. Phosphoribosyl-ATP pyrophosphohydrolase (EC 3.6.1.31), encoded by Lferr_2656 or MetaCyc_GHE0_2706_MONOMER.
- 3-(imidazol-4-yl)-2-oxopropyl phosphate(2-) + L-glutamate ⇌ L-histidinol phosphate(1-) + 2-oxoglutarate in the intracellular. 5-Amino-2-oxopentanoate:2-oxoglutarate aminotransferase (EC 2.6.1.9), encoded by Lferr_1020 or Lferr_2651 or MetaCyc_GHE0_1040_MONOMER or MetaCyc_GHE0_2701_MONOMER.
- L-histidinol(1+) + phosphate ⇌ L-histidinol phosphate(1-) + H2O in the intracellular. L-Histidinol-phosphate phosphohydrolase (EC 3.1.3.15), encoded by MetaCyc_GHE0_2253_MONOMER.
- 3-(imidazol-4-yl)-2-oxopropyl phosphate(2-) + H2O ⇌ D-erythro-1-(imidazol-4-yl)glycerol 3-phosphate(2-) in the intracellular. D-erythro-1-(Imidazol-4-yl)glycerol 3-phosphate hydro-lyase (EC 4.2.1.19), encoded by Lferr_2652 or MetaCyc_GHE0_2702_MONOMER.
- H(+) + D-erythro-1-(imidazol-4-yl)glycerol 3-phosphate(2-) + 5-amino-1-(5-phospho-D-ribosyl)imidazole-4-carboxamide(2-) + L-glutamate ⇌ 5-[(5-phospho-1-deoxy-D-ribulos-1-ylimino)methylamino]-1-(5-phospho-D-ribosyl)imidazole-4-carboxamide + L-glutamine zwitterion in the intracellular. R04558 (EC 2.4.2.-, 4.1.3.-), encoded by Lferr_2655 or Lferr_2653 or MetaCyc_GHE0_2703_MONOMER or MetaCyc_GHE0_2705_MONOMER.
- 1-(5-phospho-D-ribosyl)-5-[(5-phospho-D-ribosylamino)methylideneamino]imidazole-4-carboxamide(4-) ⇌ 5-[(5-phospho-1-deoxy-D-ribulos-1-ylimino)methylamino]-1-(5-phospho-D-ribosyl)imidazole-4-carboxamide in the intracellular. N-(5'-Phospho-D-ribosylformimino)-5-amino-1- (5''-phospho-D-ribosyl)-4-imidazolecarboxamide ketol-isomerase (EC 5.3.1.16), encoded by Lferr_2654 or MetaCyc_GHE0_2704_MONOMER.
- 1-(5-phospho-D-ribosyl)-5-[(5-phospho-D-ribosylamino)methylideneamino]imidazole-4-carboxamide(4-) ⇌ 1-(5-phosphoribosyl)-5'-AMP + H2O in the intracellular. 1-(5-phospho-D-ribosyl)-AMP 1,6-hydrolase (EC 3.5.4.19), encoded by Lferr_2656 or MetaCyc_GHE0_2706_MONOMER.
- 2 H(+) + NADH(2-) + imidazole-4-acetate ⇌ imidazole-4-acetaldehyde + H2O + NAD(+) in the intracellular. Imidazole acetaldehyde:NAD+ oxidoreductase (EC 1.2.1.3), encoded by Lferr_1790 or MetaCyc_GHE0_1824_MONOMER.
- H2O + L-histidinal + NAD(+) ⇌ 2 H(+) + NADH(2-) + L-histidine zwitterion in the intracellular. L-histidinal:NAD+ oxidoreductase (EC 1.1.1.23), encoded by Lferr_2650 or MetaCyc_GHE0_2700_MONOMER.
- H(+) + NADH(2-) + L-histidinal ⇌ L-histidinol(1+) + NAD(+) in the intracellular. L-Histidinol:NAD+ oxidoreductase (EC 1.1.1.23), encoded by Lferr_2650 or MetaCyc_GHE0_2700_MONOMER.